One subsystem of Mergem of draft translated to metanetx (mergem v1.1.0) (natJimenez/eukaryo_methods), a genome-scale metabolic model of an organism or community that the file does not name: 4 reactions and 16 genes.
The model file names no subsystems; reactions are grouped by the subsystem or pathway that their identifiers have in BiGG, VMH, KEGG or MetaCyc, so a group may be only a fragment of its pathway.

1. serine palmitoyltransferase
   palmitoyl-CoA + L-serine + H+ → 3-dehydrosphinganine (C18) + CO2 + CoA  (cytosol)
   Genes: gp_EGV__NINE____NINE____NINE____NINE____FOUR______FOUR____SIX______ONE__ or gp_EGW__ZERO____FIVE____NINE____TWO____ZERO______FOUR____SIX______ONE__ or gp_EGW__ONE____ONE____FOUR____FIVE____SEVEN______FOUR____SIX______ONE__ or gp_EGW__ZERO____FIVE____NINE____TWO____ONE______FOUR____SIX______ONE__

2. 3-ketodihydrosphingosine reductase
   3-dehydrosphinganine (C18) + NADPH + H+ → sphinganine (C18) + NADP+  (cytosol)
   Genes: gp_EGV__NINE____EIGHT____SIX____SIX____TWO______FOUR____SIX______ONE__

3. sphinganine N-acyltransferase
   an acyl-CoA + sphinganine (C18) → a dihydroceramide (C18) + CoA + H+  (cytosol)
   Genes: gp_EGW__ZERO____SIX____FIVE____FIVE____TWO______FOUR____SIX______ONE__ or gp_EGW__ZERO____SIX____FIVE____FIVE____THREE______FOUR____SIX______ONE__ or gp_EGW__ZERO____THREE____THREE____NINE____FOUR______FOUR____SIX______ONE__ or gp_EGV__NINE____FOUR____EIGHT____ONE____FIVE______FOUR____SIX______ONE__ or gp_EGW__ZERO____NINE____EIGHT____SIX____NINE______FOUR____SIX______ONE__ or gp_EGV__NINE____SEVEN____FOUR____TWO____EIGHT______FOUR____SIX______ONE__ or gp_EGV__NINE____FIVE____SIX____THREE____SEVEN______FOUR____SIX______ONE__ or gp_EGV__NINE____THREE____SIX____ZERO____SIX______FOUR____SIX______ONE__

4. dihydroceramide 4-desaturase
   a dihydroceramide (C18) + oxygen + 2 a ferrocytochrome b5 + 2 H+ → a sphingosine ceramide + 2 a ferricytochrome b5 + 2 H2O  (cytosol)
   Genes: gp_EGW__ZERO____SEVEN____SIX____ZERO____FIVE______FOUR____SIX______ONE__ or gp_EGW__ZERO____SEVEN____SIX____ZERO____SIX______FOUR____SIX______ONE__ or gp_EGW__ONE____ZERO____SEVEN____EIGHT____THREE______FOUR____SIX______ONE__

Genes: gp_EGV__NINE____EIGHT____SIX____SIX____TWO______FOUR____SIX______ONE__, gp_EGW__ZERO____SEVEN____SIX____ZERO____FIVE______FOUR____SIX______ONE__, gp_EGW__ZERO____SEVEN____SIX____ZERO____SIX______FOUR____SIX______ONE__, gp_EGW__ONE____ZERO____SEVEN____EIGHT____THREE______FOUR____SIX______ONE__, gp_EGW__ZERO____SIX____FIVE____FIVE____TWO______FOUR____SIX______ONE__, gp_EGW__ZERO____SIX____FIVE____FIVE____THREE______FOUR____SIX______ONE__, gp_EGW__ZERO____THREE____THREE____NINE____FOUR______FOUR____SIX______ONE__, gp_EGV__NINE____FOUR____EIGHT____ONE____FIVE______FOUR____SIX______ONE__, gp_EGW__ZERO____NINE____EIGHT____SIX____NINE______FOUR____SIX______ONE__, gp_EGV__NINE____SEVEN____FOUR____TWO____EIGHT______FOUR____SIX______ONE__, gp_EGV__NINE____FIVE____SIX____THREE____SEVEN______FOUR____SIX______ONE__, gp_EGV__NINE____THREE____SIX____ZERO____SIX______FOUR____SIX______ONE__, gp_EGV__NINE____NINE____NINE____NINE____FOUR______FOUR____SIX______ONE__, gp_EGW__ZERO____FIVE____NINE____TWO____ZERO______FOUR____SIX______ONE__, gp_EGW__ONE____ONE____FOUR____FIVE____SEVEN______FOUR____SIX______ONE__, gp_EGW__ZERO____FIVE____NINE____TWO____ONE______FOUR____SIX______ONE__

Subsystem: ceramide de novo biosynthesis